One subsystem of AGORA 1.03 Neisseria elongata subsp. glycolytica ATCC 29315, a genome-scale metabolic model of Neisseria elongata subsp. glycolytica ATCC 29315: 6 reactions and 6 genes.

reaction | equation | compartment | EC | gene rule | PMID
N-acetylglutamate synthase | Acetyl-CoA + L-glutamate(1-) → N-acetyl-L-glutamate(2-) + Coenzyme A + proton | cytosol | 2.3.1.1 | 546263.3.peg.888 or 546263.3.peg.957 | -
N-acetyl-g-glutamyl-phosphate reductase | 2-acetamido-5-oxopentanoate + Nicotinamide adenine dinucleotide phosphate + hydrogenphosphate ⇌ N-acetyl-L-gamma-glutamyl phosphate(3-) + proton + Nicotinamide adenine dinucleotide phosphate - reduced | cytosol | 1.2.1.38 | 546263.3.peg.2565 | -
L-Glutamate 5-Semialdehyde Dehydratase (Spontaneous) | L-Glutamate 5-semialdehyde → 1-Pyrroline-5-carboxylate + Water + proton | cytosol | - | unknown gene | -
ornithine carbamoyltransferase | Carbamoyl phosphate + Ornithine ⇌ L-citrulline + proton + hydrogenphosphate | cytosol | 2.1.3.3 | g.2182.peg.333 | -
Ornithine Decarboxylase | proton + Ornithine → carbon dioxide + Putrescine | cytosol | 4.1.1.17 | g.2182.peg.1299 | -
Spermidine Synthase | S-Adenosylmethioninamine + Putrescine → 5-Methylthioadenosine + proton + Spermidine | cytosol | 2.5.1.16 | g.2182.peg.1435 | -

Subsystem: Urea cycle